Peptidoglycan biosynthesis - Coxiella burnetii CbuK_Q154
KEGG pathway cbc00550
Organism: Coxiella burnetii CbuK_Q154 (Prokaryotes > Bacteria > other Gammaproteobacteria > Coxiella)
Projected from a reference pathway through KEGG orthologs, so not all of it need apply to this organism.
Class: Metabolism > Glycan biosynthesis and metabolism

Reactions
* UDP-N-acetyl-alpha-D-glucosamine => UDP-N-acetyl-3-(1-carboxyvinyl)-D-glucosamine. Phosphoenolpyruvate + UDP-N-acetyl-alpha-D-glucosamine <=> UDP-N-acetyl-3-(1-carboxyvinyl)-D-glucosamine + Orthophosphate (R00660, EC 2.5.1.7). Catalysed by UDP-N-acetylglucosamine 1-carboxyvinyltransferase: murA (CbuK_1504).
* UDP-N-acetyl-3-(1-carboxyvinyl)-D-glucosamine => UDP-N-acetylmuramate. UDP-N-acetylmuramate + NAD+ <=> UDP-N-acetyl-3-(1-carboxyvinyl)-D-glucosamine + NADH + H+ (R03191, EC 1.3.1.98). Catalysed by UDP-N-acetylmuramate dehydrogenase: murB (CbuK_1917).
* UDP-N-acetylmuramate => UDP-N-acetylmuramoyl-L-alanine. ATP + UDP-N-acetylmuramate + L-Alanine <=> ADP + Orthophosphate + UDP-N-acetylmuramoyl-L-alanine (R03193, EC 6.3.2.8). Catalysed by UDP-N-acetylmuramate--alanine ligase: murC (CbuK_1918).
* UDP-N-acetylmuramoyl-L-alanine => UDP-N-acetylmuramoyl-L-alanyl-D-glutamate. ATP + UDP-N-acetylmuramoyl-L-alanine + D-Glutamate <=> ADP + Orthophosphate + UDP-N-acetylmuramoyl-L-alanyl-D-glutamate (R02783, EC 6.3.2.9). Catalysed by UDP-N-acetylmuramoylalanine--D-glutamate ligase: murD (CbuK_1922).
* UDP-N-acetylmuramoyl-L-alanyl-gamma-D-glutamyl-L-lysine + D-Alanyl-D-alanine => UDPMurNAc(oyl-L-Ala-D-gamma-Glu-L-Lys-D-Ala-D-Ala). ATP + UDP-N-acetylmuramoyl-L-alanyl-gamma-D-glutamyl-L-lysine + D-Alanyl-D-alanine <=> ADP + Orthophosphate + UDPMurNAc(oyl-L-Ala-D-gamma-Glu-L-Lys-D-Ala-D-Ala) (R04573, EC 6.3.2.10). Catalysed by UDP-N-acetylmuramoyl-tripeptide--D-alanyl-D-alanine ligase: murF (CbuK_1927).
* UDPMurNAc(oyl-L-Ala-D-gamma-Glu-L-Lys-D-Ala-D-Ala) + di-trans,poly-cis-Undecaprenyl phosphate => MurAc(oyl-L-Ala-D-gamma-Glu-L-Lys-D-Ala-D-Ala)-diphospho-undecaprenol. UDPMurNAc(oyl-L-Ala-D-gamma-Glu-L-Lys-D-Ala-D-Ala) + di-trans,poly-cis-Undecaprenyl phosphate <=> UMP + MurAc(oyl-L-Ala-D-gamma-Glu-L-Lys-D-Ala-D-Ala)-diphospho-undecaprenol (R05629, EC 2.7.8.13). Catalysed by phospho-N-acetylmuramoyl-pentapeptide-transferase: mray (CbuK_1926).
* MurAc(oyl-L-Ala-D-gamma-Glu-L-Lys-D-Ala-D-Ala)-diphospho-undecaprenol => Undecaprenyl-diphospho-N-acetylmuramoyl-(N-acetylglucosamine)-L-alanyl-gamma-D-glutamyl-L-lysyl-D-alanyl-D-alanine. MurAc(oyl-L-Ala-D-gamma-Glu-L-Lys-D-Ala-D-Ala)-diphospho-undecaprenol + UDP-N-acetyl-alpha-D-glucosamine <=> Undecaprenyl-diphospho-N-acetylmuramoyl-(N-acetylglucosamine)-L-alanyl-gamma-D-glutamyl-L-lysyl-D-alanyl-D-alanine + UDP (R05662, EC 2.4.1.227). Catalysed by UDP-N-acetylglucosamine--N-acetylmuramyl-(pentapeptide) pyrophosphoryl-undecaprenol N-acetylglucosamine transferase: murG (CbuK_1919).
* UDP-N-acetylmuramoyl-L-alanyl-D-glutamate => UDP-N-acetylmuramoyl-L-alanyl-gamma-D-glutamyl-meso-2,6-diaminopimelate. ATP + UDP-N-acetylmuramoyl-L-alanyl-D-glutamate + meso-2,6-Diaminoheptanedioate <=> ADP + Orthophosphate + UDP-N-acetylmuramoyl-L-alanyl-gamma-D-glutamyl-meso-2,6-diaminopimelate (R02788, EC 6.3.2.13). Catalysed by UDP-N-acetylmuramoyl-L-alanyl-D-glutamate--2,6-diaminopimelate ligase: murE (CbuK_1928).
* UDP-N-acetylmuramoyl-L-alanyl-gamma-D-glutamyl-meso-2,6-diaminopimelate + D-Alanyl-D-alanine => UDP-N-acetylmuramoyl-L-alanyl-D-glutamyl-6-carboxy-L-lysyl-D-alanyl-D-alanine. ATP + UDP-N-acetylmuramoyl-L-alanyl-gamma-D-glutamyl-meso-2,6-diaminopimelate + D-Alanyl-D-alanine <=> ADP + Orthophosphate + UDP-N-acetylmuramoyl-L-alanyl-D-glutamyl-6-carboxy-L-lysyl-D-alanyl-D-alanine (R04617, EC 6.3.2.10). Catalysed by UDP-N-acetylmuramoyl-tripeptide--D-alanyl-D-alanine ligase: murF.
* UDP-N-acetylmuramoyl-L-alanyl-D-glutamyl-6-carboxy-L-lysyl-D-alanyl-D-alanine + di-trans,poly-cis-Undecaprenyl phosphate => Undecaprenyl-diphospho-N-acetylmuramoyl-L-alanyl-D-glutamyl-meso-2,6-diaminopimeloyl-D-alanyl-D-alanine. UDP-N-acetylmuramoyl-L-alanyl-D-glutamyl-6-carboxy-L-lysyl-D-alanyl-D-alanine + di-trans,poly-cis-Undecaprenyl phosphate <=> UMP + Undecaprenyl-diphospho-N-acetylmuramoyl-L-alanyl-D-glutamyl-meso-2,6-diaminopimeloyl-D-alanyl-D-alanine (R05630, EC 2.7.8.13). Catalysed by phospho-N-acetylmuramoyl-pentapeptide-transferase: mray.
* Undecaprenyl-diphospho-N-acetylmuramoyl-L-alanyl-D-glutamyl-meso-2,6-diaminopimeloyl-D-alanyl-D-alanine => Undecaprenyl-diphospho-N-acetylmuramoyl-(N-acetylglucosamine)-L-alanyl-D-glutamyl-meso-2,6-diaminopimeloyl-D-alanyl-D-alanine. Undecaprenyl-diphospho-N-acetylmuramoyl-L-alanyl-D-glutamyl-meso-2,6-diaminopimeloyl-D-alanyl-D-alanine + UDP-N-acetyl-alpha-D-glucosamine <=> Undecaprenyl-diphospho-N-acetylmuramoyl-(N-acetylglucosamine)-L-alanyl-D-glutamyl-meso-2,6-diaminopimeloyl-D-alanyl-D-alanine + UDP (R05032, EC 2.4.1.227). Catalysed by UDP-N-acetylglucosamine--N-acetylmuramyl-(pentapeptide) pyrophosphoryl-undecaprenol N-acetylglucosamine transferase: murG.
* UDP-N-acetyl-3-(1-carboxyvinyl)-D-glucosamine => UDP-N-acetylmuramate. UDP-N-acetylmuramate + NADP+ <=> UDP-N-acetyl-3-(1-carboxyvinyl)-D-glucosamine + NADPH + H+ (R03192, EC 1.3.1.98). Catalysed by UDP-N-acetylmuramate dehydrogenase: murB.
* D-Alanine <=> D-Alanyl-D-alanine. ATP + 2 D-Alanine <=> ADP + Orthophosphate + D-Alanyl-D-alanine (R01150, EC 6.3.2.4). Catalysed by D-alanine-D-alanine ligase: CbuK_1202.
* trans,trans-Farnesyl diphosphate => di-trans,poly-cis-Undecaprenyl diphosphate. trans,trans-Farnesyl diphosphate + 8 Isopentenyl diphosphate <=> di-trans,poly-cis-Undecaprenyl diphosphate + 8 Diphosphate (R06447, EC 2.5.1.31). Catalysed by undecaprenyl diphosphate synthase: uppS (CbuK_1453).

Other genes on the map
* ponA (CbuK_0186): multimodular transpeptidase-transglycosylase PBP 1A [K05366; EC 2.4.99.28, 3.4.16.4]
* ftsW (CbuK_1921): cell division protein [K03588; EC 2.4.99.28]
* rodA (CbuK_1289): rod shape-determining protein [K05837; EC 2.4.99.28]
* pbpA (CbuK_1288): cell elongation specific D,D-transpeptidase [K05515; EC 3.4.16.4]
* ftsI (CbuK_1932): division specific D,D-transpeptidase [K03587; EC 3.4.16.4]
* CbuK_1122: D-alanyl-D-alanine serine-type carboxypeptidase [K07258; EC 3.4.16.4]
* dacB (CbuK_0198): D-alanyl-meso-diaminopimelate endopeptidase [K07259; EC 3.4.16.4, 3.4.21.-]
